A KEGG organism pathway
Organism: Mesorhizobium sp. M9A.F.Ca.ET.002.03.1.2 (Prokaryotes > Bacteria > Alphaproteobacteria > Mesorhizobium)
Derived from the reference map by orthology, which does not show that the pathway is active here.

[Reaction sequence 1]
1) Propanoyl-CoA => (S)-Methylmalonyl-CoA. ATP + Propanoyl-CoA + HCO3- <=> ADP + Orthophosphate + (S)-Methylmalonyl-CoA (R01859, EC 6.4.1.3). Catalysed by propionyl-CoA carboxylase alpha subunit: EJ066_22215; propionyl-CoA carboxylase beta subunit: EJ066_24080.
2) (S)-Methylmalonyl-CoA <=> (R)-Methylmalonyl-CoA. (R)-Methylmalonyl-CoA <=> (S)-Methylmalonyl-CoA (R02765, EC 5.1.99.1). Catalysed by methylmalonyl-CoA/ethylmalonyl-CoA epimerase: mce (EJ066_26040).
3) (R)-Methylmalonyl-CoA <=> Succinyl-CoA (R00833, EC 5.4.99.2). Catalysed by methylmalonyl-CoA mutase: EJ066_18335, EJ066_18340.

[Reaction sequence 2 (genes listed for only part of it)]
1) L-Leucine <=> 4-Methyl-2-oxopentanoate. L-Leucine + 2-Oxoglutarate <=> 4-Methyl-2-oxopentanoate + L-Glutamate (R01090, EC 2.6.1.42). Catalysed by branched-chain amino acid aminotransferase: EJ066_00780, EJ066_18370.
2) 4-Methyl-2-oxopentanoate + Enzyme N6-(lipoyl)lysine => [Dihydrolipoyllysine-residue (2-methylpropanoyl)transferase] S-(3-methylbutanoyl)dihydrolipoyllysine. 4-Methyl-2-oxopentanoate + Thiamin diphosphate <=> 3-Methyl-1-hydroxybutyl-ThPP + CO2 (R07601, EC 1.2.4.4). Catalysed by 2-oxoisovalerate dehydrogenase E1 component subunit alpha: EJ066_07130; 2-oxoisovalerate dehydrogenase E1 component subunit beta: EJ066_07125. Then: 3-Methyl-1-hydroxybutyl-ThPP + Enzyme N6-(lipoyl)lysine <=> [Dihydrolipoyllysine-residue (2-methylpropanoyl)transferase] S-(3-methylbutanoyl)dihydrolipoyllysine + Thiamin diphosphate (R07602, EC 1.2.4.4). Catalysed by 2-oxoisovalerate dehydrogenase E1 component subunit alpha: EJ066_07130; 2-oxoisovalerate dehydrogenase E1 component subunit beta: EJ066_07125.
3) [Dihydrolipoyllysine-residue (2-methylpropanoyl)transferase] S-(3-methylbutanoyl)dihydrolipoyllysine => 3-Methylbutanoyl-CoA + Enzyme N6-(dihydrolipoyl)lysine. 3-Methylbutanoyl-CoA + Enzyme N6-(dihydrolipoyl)lysine <=> CoA + [Dihydrolipoyllysine-residue (2-methylpropanoyl)transferase] S-(3-methylbutanoyl)dihydrolipoyllysine (R04097, EC 2.3.1.168). Catalysed by 2-oxoisovalerate dehydrogenase E2 component (dihydrolipoyl transacylase): EJ066_07120.
4) Enzyme N6-(dihydrolipoyl)lysine => Enzyme N6-(lipoyl)lysine. Enzyme N6-(dihydrolipoyl)lysine + NAD+ <=> Enzyme N6-(lipoyl)lysine + NADH + H+ (R07618, EC 1.8.1.4). Catalysed by dihydrolipoyl dehydrogenase: EJ066_06515, lpdA (EJ066_07110), lpdA (EJ066_23925).
5) From the product of step 3: 3-Methylbutanoyl-CoA => 3-Methylcrotonyl-CoA. 3-Methylbutanoyl-CoA + FAD <=> 3-Methylcrotonyl-CoA + FADH2 (R04095, EC 1.3.8.4, 1.3.8.7). Catalysed by acyl-CoA dehydrogenase: EJ066_09375, EJ066_14805; isovaleryl-CoA dehydrogenase: EJ066_18665.
6) 3-Methylcrotonyl-CoA => 3-Methylglutaconyl-CoA. ATP + 3-Methylcrotonyl-CoA + HCO3- <=> ADP + Orthophosphate + 3-Methylglutaconyl-CoA (R04138, EC 6.4.1.4). Catalysed by 3-methylcrotonyl-CoA carboxylase alpha subunit: EJ066_18640; 3-methylcrotonyl-CoA carboxylase beta subunit: EJ066_18655.
7) 3-Methylglutaconyl-CoA <=> (S)-3-Hydroxy-3-methylglutaryl-CoA. Reaction R02085. No gene is listed for this step.
8) (S)-3-Hydroxy-3-methylglutaryl-CoA => Acetoacetate. (S)-3-Hydroxy-3-methylglutaryl-CoA <=> Acetyl-CoA + Acetoacetate (R01360, EC 4.1.3.4). Catalysed by hydroxymethylglutaryl-CoA lyase: EJ066_29280.

[Further reactions]
* 3-Methyl-2-oxobutanoic acid + Thiamin diphosphate => 2-Methyl-1-hydroxypropyl-ThPP. 3-Methyl-2-oxobutanoic acid + Thiamin diphosphate <=> 2-Methyl-1-hydroxypropyl-ThPP + CO2 (R07599, EC 1.2.4.4). Catalysed by 2-oxoisovalerate dehydrogenase E1 component subunit alpha: EJ066_07130; 2-oxoisovalerate dehydrogenase E1 component subunit beta: EJ066_07125.
* 2-Methyl-1-hydroxypropyl-ThPP + Enzyme N6-(lipoyl)lysine <=> [Dihydrolipoyllysine-residue (2-methylpropanoyl)transferase] S-(2-methylpropanoyl)dihydrolipoyllysine + Thiamin diphosphate (R07600, EC 1.2.4.4). Catalysed by 2-oxoisovalerate dehydrogenase E1 component subunit alpha: EJ066_07130; 2-oxoisovalerate dehydrogenase E1 component subunit beta: EJ066_07125.
* (S)-3-Methyl-2-oxopentanoic acid + Thiamin diphosphate => 2-Methyl-1-hydroxybutyl-ThPP. (S)-3-Methyl-2-oxopentanoic acid + Thiamin diphosphate <=> 2-Methyl-1-hydroxybutyl-ThPP + CO2 (R07603, EC 1.2.4.4). Catalysed by 2-oxoisovalerate dehydrogenase E1 component subunit alpha: EJ066_07130; 2-oxoisovalerate dehydrogenase E1 component subunit beta: EJ066_07125.
* Enzyme N6-(lipoyl)lysine + 2-Methyl-1-hydroxybutyl-ThPP => [Dihydrolipoyllysine-residue (2-methylpropanoyl)transferase] S-(2-methylbutanoyl)dihydrolipoyllysine + Thiamin diphosphate. 2-Methyl-1-hydroxybutyl-ThPP + Enzyme N6-(lipoyl)lysine <=> [Dihydrolipoyllysine-residue (2-methylpropanoyl)transferase] S-(2-methylbutanoyl)dihydrolipoyllysine + Thiamin diphosphate (R07604, EC 1.2.4.4). Catalysed by 2-oxoisovalerate dehydrogenase E1 component subunit alpha: EJ066_07130; 2-oxoisovalerate dehydrogenase E1 component subunit beta: EJ066_07125.
* [Dihydrolipoyllysine-residue (2-methylpropanoyl)transferase] S-(2-methylbutanoyl)dihydrolipoyllysine => (S)-2-Methylbutanoyl-CoA + Enzyme N6-(dihydrolipoyl)lysine. (S)-2-Methylbutanoyl-CoA + Enzyme N6-(dihydrolipoyl)lysine <=> CoA + [Dihydrolipoyllysine-residue (2-methylpropanoyl)transferase] S-(2-methylbutanoyl)dihydrolipoyllysine (R03174, EC 2.3.1.168). Catalysed by 2-oxoisovalerate dehydrogenase E2 component (dihydrolipoyl transacylase): EJ066_07120.
* (S)-2-Methylbutanoyl-CoA => 2-Methylbut-2-enoyl-CoA. (S)-2-Methylbutanoyl-CoA + Acceptor <=> 2-Methylbut-2-enoyl-CoA + Reduced acceptor (R03172, EC 1.3.8.7). Catalysed by acyl-CoA dehydrogenase: EJ066_09375, EJ066_14805.
* 2-Methylbut-2-enoyl-CoA => (2S,3S)-3-Hydroxy-2-methylbutanoyl-CoA. (2S,3S)-3-Hydroxy-2-methylbutanoyl-CoA <=> 2-Methylbut-2-enoyl-CoA + H2O (R04204, EC 4.2.1.17). Catalysed by enoyl-CoA hydratase: EJ066_11135; 3-hydroxyacyl-CoA dehydrogenase / enoyl-CoA hydratase / 3-hydroxybutyryl-CoA epimerase: EJ066_11315.
* (2S,3S)-3-Hydroxy-2-methylbutanoyl-CoA <=> 2-Methylacetoacetyl-CoA. (2S,3S)-3-Hydroxy-2-methylbutanoyl-CoA + NAD+ <=> 2-Methylacetoacetyl-CoA + NADH + H+ (R04203, EC 1.1.1.35). Catalysed by 3-hydroxyacyl-CoA dehydrogenase / enoyl-CoA hydratase / 3-hydroxybutyryl-CoA epimerase: EJ066_11315.
* Acetyl-CoA <=> Acetoacetyl-CoA. 2 Acetyl-CoA <=> CoA + Acetoacetyl-CoA (R00238, EC 2.3.1.9). Catalysed by acetyl-CoA C-acetyltransferase: EJ066_04840, EJ066_11310, EJ066_18305.
* [Dihydrolipoyllysine-residue (2-methylpropanoyl)transferase] S-(2-methylpropanoyl)dihydrolipoyllysine => 2-Methylpropanoyl-CoA + Enzyme N6-(dihydrolipoyl)lysine. 2-Methylpropanoyl-CoA + Enzyme N6-(dihydrolipoyl)lysine <=> CoA + [Dihydrolipoyllysine-residue (2-methylpropanoyl)transferase] S-(2-methylpropanoyl)dihydrolipoyllysine (R02662, EC 2.3.1.168). Catalysed by 2-oxoisovalerate dehydrogenase E2 component (dihydrolipoyl transacylase): EJ066_07120.
* 2-Methylpropanoyl-CoA => 2-Methylprop-2-enoyl-CoA. 2-Methylpropanoyl-CoA + Acceptor <=> 2-Methylprop-2-enoyl-CoA + Reduced acceptor (R02661, EC 1.3.8.7). Catalysed by acyl-CoA dehydrogenase: EJ066_09375, EJ066_14805.
* 2-Methylprop-2-enoyl-CoA => (S)-3-Hydroxyisobutyryl-CoA. 2-Methylprop-2-enoyl-CoA + H2O <=> (S)-3-Hydroxyisobutyryl-CoA (R04224, EC 4.2.1.17). Catalysed by enoyl-CoA hydratase: EJ066_11135; 3-hydroxyacyl-CoA dehydrogenase / enoyl-CoA hydratase / 3-hydroxybutyryl-CoA epimerase: EJ066_11315.
* (S)-3-Hydroxyisobutyrate <=> (S)-Methylmalonate semialdehyde. (S)-3-Hydroxyisobutyrate + NAD+ <=> (S)-Methylmalonate semialdehyde + NADH + H+ (R05066, EC 1.1.1.31). Catalysed by 3-hydroxyisobutyrate dehydrogenase: mmsB (EJ066_25545).
* (S)-Methylmalonate semialdehyde => Methylmalonate. (S)-Methylmalonate semialdehyde + NAD+ + H2O <=> Methylmalonate + NADH + H+ (R03869, EC 1.2.1.3). Catalysed by aldehyde dehydrogenase (NAD+): EJ066_01340, EJ066_07955, EJ066_15640, EJ066_15960.
* Methylmalonate => (R)-Methylmalonyl-CoA. Methylmalonate + CoA + ATP <=> (R)-Methylmalonyl-CoA + AMP + Diphosphate (R03383, EC 6.2.1.-). Catalysed by malonyl-CoA/methylmalonyl-CoA synthetase: EJ066_15770.
* 3-Methylcrotonyl-CoA <=> 3-Hydroxyisovaleryl-CoA. 3-Hydroxyisovaleryl-CoA <=> 3-Methylcrotonyl-CoA + H2O (R04137, EC 4.2.1.17). Catalysed by enoyl-CoA hydratase: EJ066_11135; 3-hydroxyacyl-CoA dehydrogenase / enoyl-CoA hydratase / 3-hydroxybutyryl-CoA epimerase: EJ066_11315.
* Acetoacetate => Acetoacetyl-CoA. ATP + Acetoacetate + CoA <=> AMP + Diphosphate + Acetoacetyl-CoA (R01357, EC 6.2.1.16). Catalysed by acetoacetyl-CoA synthetase: EJ066_30905.
* L-Valine <=> 3-Methyl-2-oxobutanoic acid. L-Valine + 2-Oxoglutarate <=> 3-Methyl-2-oxobutanoic acid + L-Glutamate (R01214, EC 2.6.1.42). Catalysed by branched-chain amino acid aminotransferase: EJ066_00780, EJ066_18370.
* 2-Methyl-3-oxopropanoate => Propanoyl-CoA. 2-Methyl-3-oxopropanoate + CoA + NAD+ <=> Propanoyl-CoA + CO2 + NADH + H+ (R00922, EC 1.2.1.27). Catalysed by malonate-semialdehyde dehydrogenase (acetylating) / methylmalonate-semialdehyde dehydrogenase: EJ066_05340.
* L-Isoleucine <=> (S)-3-Methyl-2-oxopentanoic acid. L-Isoleucine + 2-Oxoglutarate <=> (S)-3-Methyl-2-oxopentanoic acid + L-Glutamate (R02199, EC 2.6.1.42). Catalysed by branched-chain amino acid aminotransferase: EJ066_00780, EJ066_18370.
* L-3-Aminoisobutanoate <=> (S)-Methylmalonate semialdehyde. L-Alanine + (S)-Methylmalonate semialdehyde <=> Pyruvate + L-3-Aminoisobutanoate (R04187, EC 2.6.1.18). Catalysed by beta-alanine--pyruvate transaminase: EJ066_27035.

The pathway described above: Valine, leucine and isoleucine degradation - Mesorhizobium sp. M9A.F.Ca.ET.002.03.1.2
KEGG pathway mesm00280
Class: Metabolism > Amino acid metabolism

[Modules complete in this genome]
* Propanoyl-CoA metabolism, propanoyl-CoA => succinyl-CoA (M00741)
